Pentose phosphate pathway - Mycobacterium avium subsp. paratuberculosis E93
KEGG pathway mavu00030
Organism: Mycobacterium avium subsp. paratuberculosis E93 (Prokaryotes > Bacteria > Actinomycetota > Mycobacterium)
Projected from a reference pathway through KEGG orthologs, so not all of it need apply to this organism.
Class: Metabolism > Carbohydrate metabolism

Pentose phosphate pathway (Pentose phosphate cycle) (module M00004, complete in this genome)
1) beta-D-Glucose 6-phosphate => D-Glucono-1,5-lactone 6-phosphate. beta-D-Glucose 6-phosphate + NADP+ <=> D-Glucono-1,5-lactone 6-phosphate + NADPH + H+ (R02736, EC 1.1.1.363, 1.1.1.49). Catalysed by glucose-6-phosphate 1-dehydrogenase: RE97_13310, RE97_05690. Alternatively: beta-D-Glucose 6-phosphate + NAD+ <=> D-Glucono-1,5-lactone 6-phosphate + NADH + H+ (R10907, EC 1.1.1.363). Catalysed by glucose-6-phosphate 1-dehydrogenase: RE97_13310, RE97_05690.
2) D-Glucono-1,5-lactone 6-phosphate => 6-Phospho-D-gluconate. D-Glucono-1,5-lactone 6-phosphate + H2O <=> 6-Phospho-D-gluconate (R02035, EC 3.1.1.31). Catalysed by 6-phosphogluconolactonase: RE97_13320.
3) 6-Phospho-D-gluconate => D-Ribulose 5-phosphate. 6-Phospho-D-gluconate + NADP+ <=> D-Ribulose 5-phosphate + CO2 + NADPH + H+ (R01528, EC 1.1.1.44). Catalysed by 6-phosphogluconate dehydrogenase: RE97_11360, RE97_05695. Alternatively: 6-Phospho-D-gluconate + NAD+ <=> D-Ribulose 5-phosphate + CO2 + NADH + H+ (R10221, EC 1.1.1.343). Catalysed by 6-phosphogluconate dehydrogenase: RE97_11360, RE97_05695.
4) D-Ribulose 5-phosphate <=> D-Xylulose 5-phosphate (R01529, EC 5.1.3.1). Catalysed by ribulose-phosphate 3-epimerase: RE97_13505.
5) From the product of step 3: D-Ribulose 5-phosphate <=> D-Ribose 5-phosphate. D-Ribose 5-phosphate <=> D-Ribulose 5-phosphate (R01056, EC 5.3.1.6). Catalysed by ribose 5-phosphate isomerase B: RE97_07660.
6) D-Ribose 5-phosphate + D-Xylulose 5-phosphate <=> Sedoheptulose 7-phosphate + D-Glyceraldehyde 3-phosphate. Sedoheptulose 7-phosphate + D-Glyceraldehyde 3-phosphate <=> D-Ribose 5-phosphate + D-Xylulose 5-phosphate (R01641, EC 2.2.1.1). Catalysed by transketolase: RE97_13300.
7) Sedoheptulose 7-phosphate + D-Glyceraldehyde 3-phosphate <=> D-Erythrose 4-phosphate + D-Fructose 6-phosphate (R08575, EC 2.2.1.2). Catalysed by transaldolase: RE97_13305.
8) D-Erythrose 4-phosphate + D-Xylulose 5-phosphate <=> D-Fructose 6-phosphate + D-Glyceraldehyde 3-phosphate. D-Fructose 6-phosphate + D-Glyceraldehyde 3-phosphate <=> D-Erythrose 4-phosphate + D-Xylulose 5-phosphate (R01067, EC 2.2.1.1). Catalysed by transketolase: RE97_13300.
9) D-Fructose 6-phosphate <=> alpha-D-Glucose 6-phosphate. alpha-D-Glucose 6-phosphate <=> D-Fructose 6-phosphate (R13199, EC 5.3.1.9). Catalysed by glucose-6-phosphate isomerase: RE97_14765.
10) alpha-D-Glucose 6-phosphate <=> beta-D-Glucose 6-phosphate (R02739, EC 5.3.1.9). Catalysed by glucose-6-phosphate isomerase: RE97_14765.

Further reactions
D-Fructose 6-phosphate => D-Fructose 1,6-bisphosphate. ATP + D-Fructose 6-phosphate <=> ADP + D-Fructose 1,6-bisphosphate (R00756, EC 2.7.1.11). Catalysed by ATP-dependent phosphofructokinase / diphosphate-dependent phosphofructokinase: RE97_03700.
D-Fructose 1,6-bisphosphate <=> D-Glyceraldehyde 3-phosphate. D-Fructose 1,6-bisphosphate <=> Glycerone phosphate + D-Glyceraldehyde 3-phosphate (R01068, EC 4.1.2.13). Catalysed by fructose-bisphosphate aldolase, class I: RE97_22080.
D-Ribose 5-phosphate <=> 5-Phospho-alpha-D-ribose 1-diphosphate. ATP + D-Ribose 5-phosphate <=> AMP + 5-Phospho-alpha-D-ribose 1-diphosphate (R01049, EC 2.7.6.1). Catalysed by ribose-phosphate pyrophosphokinase: RE97_14300.
D-Xylulose 5-phosphate => D-Glyceraldehyde 3-phosphate. D-Xylulose 5-phosphate + Orthophosphate <=> Acetyl phosphate + D-Glyceraldehyde 3-phosphate + H2O (R01621, EC 4.1.2.9). Catalysed by xylulose-5-phosphate/fructose-6-phosphate phosphoketolase: RE97_11280.
D-Fructose 6-phosphate <=> D-Fructose 1,6-bisphosphate. Diphosphate + D-Fructose 6-phosphate <=> Orthophosphate + D-Fructose 1,6-bisphosphate (R00764, EC 2.7.1.90). Catalysed by ATP-dependent phosphofructokinase / diphosphate-dependent phosphofructokinase: RE97_03700.
D-Fructose 1,6-bisphosphate => D-Fructose 6-phosphate. D-Fructose 1,6-bisphosphate + H2O <=> D-Fructose 6-phosphate + Orthophosphate (R00762, EC 3.1.3.11). Catalysed by fructose-1,6-bisphosphatase II: RE97_05580.
alpha-D-Glucose 6-phosphate <=> beta-D-Fructose 6-phosphate (R02740, EC 5.3.1.9). Catalysed by glucose-6-phosphate isomerase: RE97_14765.
D-Gluconic acid => 6-Phospho-D-gluconate. ATP + D-Gluconic acid <=> ADP + 6-Phospho-D-gluconate (R01737, EC 2.7.1.12). Catalysed by gluconokinase: RE97_10240.
D-Ribose <=> D-Ribose 5-phosphate. ATP + D-Ribose <=> ADP + D-Ribose 5-phosphate (R01051, EC 2.7.1.15). Catalysed by ribokinase: RE97_17785, RE97_07835.
alpha-D-Ribose 1-phosphate <=> D-Ribose 5-phosphate (R01057, EC 5.4.2.2). Catalysed by phosphoglucomutase: RE97_03145.
2-Deoxy-D-ribose 5-phosphate <=> D-Glyceraldehyde 3-phosphate. 2-Deoxy-D-ribose 5-phosphate <=> D-Glyceraldehyde 3-phosphate + Acetaldehyde (R01066, EC 4.1.2.4). Catalysed by deoxyribose-phosphate aldolase: RE97_20355.
Deoxyribose <=> 2-Deoxy-D-ribose 5-phosphate. 2-Deoxy-D-ribose 5-phosphate + ADP <=> Deoxyribose + ATP (R02750, EC 2.7.1.15). Catalysed by ribokinase: RE97_17785, RE97_07835.

Modules complete in this genome
Pentose phosphate pathway (Pentose phosphate cycle) (M00004)
PRPP biosynthesis, ribose-5P => PRPP (M00005)
Pentose phosphate pathway, oxidative phase, glucose-6P => ribulose-5P (M00006)
Pentose phosphate pathway, non-oxidative phase, fructose-6P => ribose-5P (M00007)
